OptFlux repository model iAF1260: Transport  Outer Membrane Porin (part 1 of 2)
Organism: Escherichia coli str. K-12 substr. MG1655
247 reactions and 4 genes.

reaction | equation | compartment | EC | gene rule | PMID
12PPDRtex: R Propane 1 2 diol transport via diffusion extracellular to periplasm | R Propane 1 2 diol [extra_organism] <-> R Propane 1 2 diol [periplasm] | several | - | phoE [b0241] or ompF [b0929] or ompN [b1377] or ompC [b2215] | -
12PPDStex: S Propane 1 2 diol transport via diffusion extracellular to periplasm | S Propane 1 2 diol [extra_organism] <-> S Propane 1 2 diol [periplasm] | several | - | phoE [b0241] or ompF [b0929] or ompN [b1377] or ompC [b2215] | -
23CAMPtex: 23cAMP transport via diffusion extracellular to periplasm | 2 3 Cyclic AMP [extra_organism] <-> 2 3 Cyclic AMP [periplasm] | several | - | phoE [b0241] or ompF [b0929] or ompN [b1377] or ompC [b2215] | -
23CCMPtex: 23cCMP transport via diffusion extracellular to periplasm | 2 3 Cyclic CMP [extra_organism] <-> 2 3 Cyclic CMP [periplasm] | several | - | phoE [b0241] or ompF [b0929] or ompN [b1377] or ompC [b2215] | -
23CGMPtex: 23cGMP transport via diffusion extracellular to periplasm | 2 3 Cyclic GMP [extra_organism] <-> 2 3 Cyclic GMP [periplasm] | several | - | phoE [b0241] or ompF [b0929] or ompN [b1377] or ompC [b2215] | -
23CUMPtex: 23cUMP transport via diffusion extracellular to periplasm | 2 3 Cyclic UMP [extra_organism] <-> 2 3 Cyclic UMP [periplasm] | several | - | phoE [b0241] or ompF [b0929] or ompN [b1377] or ompC [b2215] | -
23DAPPAtex: 2 3 diaminopropionate transport via diffusion | 2 3 diaminopropionate [extra_organism] <-> 2 3 diaminopropionate [periplasm] | several | - | phoE [b0241] or ompF [b0929] or ompN [b1377] or ompC [b2215] | -
26DAHtex: meso 2 6 Diaminoheptanedioate transport via diffusion extracellular to periplasm | meso 2 6 Diaminoheptanedioate [extra_organism] <-> meso 2 6 Diaminoheptanedioate [periplasm] | several | - | phoE [b0241] or ompF [b0929] or ompN [b1377] or ompC [b2215] | -
34dhpactex: dihydroxyphenylacetaldehyde transport via diffusion extracellular to periplasm | 3 4 Dihydroxyphenylacetaldehyde [extra_organism] <-> 3 4 Dihydroxyphenylacetaldehyde [periplasm] | several | - | phoE [b0241] or ompF [b0929] or ompN [b1377] or ompC [b2215] | -
3AMPtex: 3AMP transport via diffusion extracellular to periplasm | 3 AMP [extra_organism] <-> 3 AMP [periplasm] | several | - | phoE [b0241] or ompF [b0929] or ompN [b1377] or ompC [b2215] | -
3CMPtex: 3CMP transport via diffusion extracellular to periplasm | 3 cmp [extra_organism] <-> 3 cmp [periplasm] | several | - | phoE [b0241] or ompF [b0929] or ompN [b1377] or ompC [b2215] | -
3GMPtex: 3GMP transport via diffusion extracellular to periplasm | 3 GMP [extra_organism] <-> 3 GMP [periplasm] | several | - | phoE [b0241] or ompN [b1377] or ompC [b2215] or ompF [b0929] | -
3PEPTtex: LalaDgluMdap tripeptide transport via diffusion extracellular to periplasm | L alanine D glutamate meso 2 6 diaminoheptanedioate [extra_organism] <-> L alanine D glutamate meso 2 6 diaminoheptanedioate [periplasm] | several | - | phoE [b0241] or ompF [b0929] or ompN [b1377] or ompC [b2215] | -
3UMPtex: 3UMP transport via diffusion extracellular to periplasm | 3 UMP [extra_organism] <-> 3 UMP [periplasm] | several | - | phoE [b0241] or ompF [b0929] or ompN [b1377] or ompC [b2215] | -
4HOXPACDtex: 4 hydroxyphenylacetaldehyde transport via diffusion extracellular to periplasm | 4 Hydroxyphenylacetaldehyde [extra_organism] <-> 4 Hydroxyphenylacetaldehyde [periplasm] | several | - | phoE [b0241] or ompF [b0929] or ompN [b1377] or ompC [b2215] | -
4PEPTtex: LalaDgluMdapDala pentapeptide transport via diffusion extracellular to periplasm | L alanine D glutamate meso 2 6 diaminoheptanedioate D alanine [extra_organism] <-> L alanine D glutamate meso 2 6 diaminoheptanedioate D alanine [periplasm] | several | - | phoE [b0241] or ompF [b0929] or ompN [b1377] or ompC [b2215] | -
5DGLCNtex: 5 Dehydro D gluconate transport via diffusion extracellular to periplasm | 5 Dehydro D gluconate [extra_organism] <-> 5 Dehydro D gluconate [periplasm] | several | - | phoE [b0241] or ompN [b1377] or ompF [b0929] or ompC [b2215] | -
ABUTtex: 4 aminobutyrate transport via diffusion extracellular to periplasm | 4 Aminobutanoate [extra_organism] <-> 4 Aminobutanoate [periplasm] | several | - | phoE [b0241] or ompF [b0929] or ompN [b1377] or ompC [b2215] | -
ACACtex: acetoacetate transport via diffusion extracellular to periplasm | Acetoacetate [extra_organism] <-> Acetoacetate [periplasm] | several | - | phoE [b0241] or ompF [b0929] or ompN [b1377] or ompC [b2215] | -
ACALDtex: acetaldehyde transport via diffusion extracellular to periplasm | Acetaldehyde [extra_organism] <-> Acetaldehyde [periplasm] | several | - | phoE [b0241] or ompF [b0929] or ompN [b1377] or ompC [b2215] | -
ACGAL1Ptex: N acetyl D galactosamine 1 phosphate transport via diffusion extracellular to periplasm | N Acetyl D galactosamine 1 phosphate [extra_organism] <-> N Acetyl D galactosamine 1 phosphate [periplasm] | several | - | phoE [b0241] or ompF [b0929] or ompN [b1377] or ompC [b2215] | -
ACGALtex: N acetyl D galactosamine transport via diffusion extracellular to periplasm | N Acetyl D galactosamine [extra_organism] <-> N Acetyl D galactosamine [periplasm] | several | - | phoE [b0241] or ompF [b0929] or ompN [b1377] or ompC [b2215] | -
ACGAM1Ptex: N acetyl D glucosamine 1 phosphate transport via diffusion extracellular to periplasm | N Acetyl D glucosamine 1 phosphate [extra_organism] <-> N Acetyl D glucosamine 1 phosphate [periplasm] | several | - | phoE [b0241] or ompF [b0929] or ompN [b1377] or ompC [b2215] | -
ACGAtex: N Acetyl D glucosamine transport via diffusion extracellular to periplasm | N Acetyl D glucosamine [extra_organism] <-> N Acetyl D glucosamine [periplasm] | several | - | phoE [b0241] or ompF [b0929] or ompN [b1377] or ompC [b2215] | -
ACMANAtex: N acetyl D mannosamine transport via diffusion extracellular to periplasm | N Acetyl D mannosamine [extra_organism] <-> N Acetyl D mannosamine [periplasm] | several | - | ompC [b2215] or phoE [b0241] or ompF [b0929] or ompN [b1377] | -
ACMUMtex: N acetylmuramate transport via diffusion extracellular to periplasm | N Acetylmuramate [extra_organism] -> N Acetylmuramate [periplasm] | several | - | phoE [b0241] or ompF [b0929] or ompN [b1377] or ompC [b2215] | -
ACSERtex: O Acetyl L serine transport via diffusion extracellular to periplasm | O Acetyl L serine [extra_organism] <-> O Acetyl L serine [periplasm] | several | - | phoE [b0241] or ompF [b0929] or ompN [b1377] or ompC [b2215] | -
ACtex: Acetate transport via diffusion extracellular to periplasm | Acetate [extra_organism] <-> Acetate [periplasm] | several | - | phoE [b0241] or ompF [b0929] or ompN [b1377] or ompC [b2215] | -
ADEtex: adenine transport via diffusion extracellular to periplasm | Adenine [extra_organism] <-> Adenine [periplasm] | several | - | phoE [b0241] or ompF [b0929] or ompN [b1377] or ompC [b2215] | -
AGMtex: agmatine transport via diffusion extracellular to periplasm | Agmatine [extra_organism] <-> Agmatine [periplasm] | several | - | phoE [b0241] or ompF [b0929] or ompN [b1377] or ompC [b2215] | -
AKGtex: alpha ketoglutarate transport via diffusion extracellular to periplasm | 2 Oxoglutarate [extra_organism] <-> 2 Oxoglutarate [periplasm] | several | - | phoE [b0241] or ompF [b0929] or ompN [b1377] or ompC [b2215] | -
ALAALAtex: D alanyl D alanine DalaDala transport via diffusion extracellular to periplasm | D Alanyl D alanine [extra_organism] <-> D Alanyl D alanine [periplasm] | several | - | phoE [b0241] or ompF [b0929] or ompN [b1377] or ompC [b2215] | -
ALAtex: L alanine transport via diffusion extracellular to periplasm | L Alanine [extra_organism] <-> L Alanine [periplasm] | several | - | phoE [b0241] or ompF [b0929] or ompN [b1377] or ompC [b2215] | -
ALLTNtex: allantoin transport via diffusion extracellular to periplasm | Allantoin [extra_organism] <-> Allantoin [periplasm] | several | - | phoE [b0241] or ompF [b0929] or ompN [b1377] or ompC [b2215] | -
ALLtex: Allose transport via diffusion extracellular to periplasm | D Allose [extra_organism] <-> D Allose [periplasm] | several | - | phoE [b0241] or ompF [b0929] or ompN [b1377] or ompC [b2215] | -
AMPtex: AMP transport via diffusion extracellular to periplasm | AMP [extra_organism] <-> AMP [periplasm] | several | - | ompF [b0929] or ompN [b1377] or ompC [b2215] or phoE [b0241] | -
ANHGMtex: GlcNAc anhMurNAc transport via diffusion extracellular to periplasm | N Acetyl D glucosamine anhydrous N Acetylmuramic acid [extra_organism] <-> N Acetyl D glucosamine anhydrous N Acetylmuramic acid [periplasm] | several | - | phoE [b0241] or ompF [b0929] or ompN [b1377] or ompC [b2215] | -
ARBtex: L arabinose transport via diffusion extracellular to periplasm | L Arabinose [extra_organism] <-> L Arabinose [periplasm] | several | - | phoE [b0241] or ompF [b0929] or ompN [b1377] or ompC [b2215] | -
ARGtex: L arginine transport via diffusion extracellular to periplasm | L Arginine [extra_organism] <-> L Arginine [periplasm] | several | - | phoE [b0241] or ompF [b0929] or ompN [b1377] or ompC [b2215] | -
ASCBtex: L ascorbate transport via diffusion extracellular to periplasm | L Ascorbate [extra_organism] <-> L Ascorbate [periplasm] | several | - | phoE [b0241] or ompF [b0929] or ompN [b1377] or ompC [b2215] | -
ASNtex: L asparagine transport via diffusion extracellular to periplasm | L Asparagine [extra_organism] <-> L Asparagine [periplasm] | several | - | phoE [b0241] or ompF [b0929] or ompN [b1377] or ompC [b2215] | -
ASO3tex: arsenite transport via diffusion extracellular to periplasm | arsenite [extra_organism] <-> arsenite [periplasm] | several | - | phoE [b0241] or ompF [b0929] or ompN [b1377] or ompC [b2215] | -
ASPtex: L aspartate transport via diffusion extracellular to periplasm | L Aspartate [extra_organism] <-> L Aspartate [periplasm] | several | - | phoE [b0241] or ompF [b0929] or ompN [b1377] or ompC [b2215] | -
BALAtex: beta alanine transport via diffusion extracellular to periplasm | beta Alanine [extra_organism] <-> beta Alanine [periplasm] | several | - | phoE [b0241] or ompF [b0929] or ompN [b1377] or ompC [b2215] | -
BUTSO3tex: butanesulfonate transport via diffusion extracellular to periplasm | butanesulfonate [extra_organism] <-> butanesulfonate [periplasm] | several | - | phoE [b0241] or ompF [b0929] or ompN [b1377] or ompC [b2215] | -
BUTtex: Butyrate transport via diffusion extracellular to periplasm | Butyrate n C40 [extra_organism] <-> Butyrate n C40 [periplasm] | several | - | phoE [b0241] or ompF [b0929] or ompN [b1377] or ompC [b2215] | -
CA2tex: calcium Ca2 transport via diffusion extracellular to periplasm | Calcium [extra_organism] <-> Calcium [periplasm] | several | 3.6.3.8 | phoE [b0241] or ompF [b0929] or ompN [b1377] or ompC [b2215] | -
CD2tex: cadmium Cd2 transport via diffusion extracellular to periplasm | Cadmium [extra_organism] <-> Cadmium [periplasm] | several | - | phoE [b0241] or ompF [b0929] or ompN [b1377] or ompC [b2215] | -
CGLYtex: L Cysteinylglycine transport via diffusion extracellular to periplasm | Cys Gly [extra_organism] <-> Cys Gly [periplasm] | several | - | phoE [b0241] or ompF [b0929] or ompN [b1377] or ompC [b2215] | -
CHLtex: choline transport via diffusion extracellular to periplasm | Choline [extra_organism] <-> Choline [periplasm] | several | - | phoE [b0241] or ompF [b0929] or ompN [b1377] or ompC [b2215] | -
CITtex: citrate transport via diffusion extracellular to periplasm | Citrate [extra_organism] <-> Citrate [periplasm] | several | - | phoE [b0241] or ompF [b0929] or ompN [b1377] or ompC [b2215] | -
CLtex: chloride Cl 1 transport via diffusion extracellular to periplasm | Chloride [extra_organism] <-> Chloride [periplasm] | several | - | phoE [b0241] or ompF [b0929] or ompN [b1377] or ompC [b2215] | -
CMPtex: CMP transport via diffusion extracellular to periplasm | CMP [extra_organism] <-> CMP [periplasm] | several | - | phoE [b0241] or ompF [b0929] or ompN [b1377] or ompC [b2215] | -
CO2tex: CO2 transport via diffusion extracellular to periplasm | CO2 [extra_organism] <-> CO2 [periplasm] | several | - | phoE [b0241] or ompF [b0929] or ompN [b1377] or ompC [b2215] | -
COBALT2tex: cobalt Co2 transport via diffusion extracellular to periplasm | Co2 [extra_organism] <-> Co2 [periplasm] | several | - | phoE [b0241] or ompF [b0929] or ompN [b1377] or ompC [b2215] | -
CRNtex: L carnitine transport via diffusion extracellular to periplasm | L Carnitine [extra_organism] <-> L Carnitine [periplasm] | several | - | phoE [b0241] or ompF [b0929] or ompN [b1377] or ompC [b2215] | -
CSNtex: cytosine transport via diffusion extracellular to periplasm | Cytosine [extra_organism] <-> Cytosine [periplasm] | several | - | phoE [b0241] or ompF [b0929] or ompN [b1377] or ompC [b2215] | -
CU2tex: copper Cu2 transport via diffusion extracellular to periplasm | Cu2 [extra_organism] <-> Cu2 [periplasm] | several | - | ompC [b2215] or phoE [b0241] or ompF [b0929] or ompN [b1377] | -
CUtex: copper Cu1 transport via diffusion extracellular to periplasm | Cu [extra_organism] <-> Cu [periplasm] | several | - | phoE [b0241] or ompF [b0929] or ompN [b1377] or ompC [b2215] | -
CYANtex: Cyanide transport via diffusion extracellular to periplasm | Hydrogen cyanide CHN [extra_organism] <-> Hydrogen cyanide CHN [periplasm] | several | - | phoE [b0241] or ompF [b0929] or ompN [b1377] or ompC [b2215] | -
CYNTtex: Cyanate transport via diffusion extracellular to periplasm | Cyanate CNO [extra_organism] <-> Cyanate CNO [periplasm] | several | - | phoE [b0241] or ompF [b0929] or ompN [b1377] or ompC [b2215] | -
CYSDtex: D cysteine transport via diffusion extracellular to periplasm | D Cysteine [extra_organism] <-> D Cysteine [periplasm] | several | - | phoE [b0241] or ompF [b0929] or ompN [b1377] or ompC [b2215] | -
CYStex: L cysteine transport via diffusion extracellular to periplasm | L Cysteine [extra_organism] <-> L Cysteine [periplasm] | several | - | phoE [b0241] or ompF [b0929] or ompN [b1377] or ompC [b2215] | -
CYTDtex: cytidine transport via diffusion extracellular to periplasm | Cytidine [extra_organism] <-> Cytidine [periplasm] | several | - | phoE [b0241] or ompF [b0929] or ompN [b1377] or ompC [b2215] | -
DALAtex: D Alanine transport via diffusion extracellular to periplasm | D Alanine [extra_organism] <-> D Alanine [periplasm] | several | - | phoE [b0241] or ompF [b0929] or ompN [b1377] or ompC [b2215] | -
DAMPtex: dAMP transport via diffusion extracellular to periplasm | dAMP [extra_organism] <-> dAMP [periplasm] | several | - | phoE [b0241] or ompF [b0929] or ompN [b1377] or ompC [b2215] | -
DAPtex: 1 5 Diaminopentane transport via diffusion extracellular to periplasm | 1 5 Diaminopentane [extra_organism] <-> 1 5 Diaminopentane [periplasm] | several | - | phoE [b0241] or ompF [b0929] or ompN [b1377] or ompC [b2215] | -
DCAtex: Decanoate transport via diffusion extracellular to periplasm | Decanoate n C100 [extra_organism] <-> Decanoate n C100 [periplasm] | several | - | phoE [b0241] or ompF [b0929] or ompN [b1377] or ompC [b2215] | -
DCMPtex: dCMP transport via diffusion extracellular to periplasm | dCMP [extra_organism] <-> dCMP [periplasm] | several | - | phoE [b0241] or ompF [b0929] or ompN [b1377] or ompC [b2215] | -
DDGLCNtex: 2 dehydro 3 deoxy D gluconate transport via diffusion extracellular to periplasm | 2 Dehydro 3 deoxy D gluconate [extra_organism] <-> 2 Dehydro 3 deoxy D gluconate [periplasm] | several | - | phoE [b0241] or ompF [b0929] or ompN [b1377] or ompC [b2215] | -
DGMPtex: dGMP transport via diffusion extracellular to periplasm | dGMP [extra_organism] <-> dGMP [periplasm] | several | - | phoE [b0241] or ompF [b0929] or ompN [b1377] or ompC [b2215] | -
DGSNtex: deoxyguanosine transport via diffusion extracellular to periplasm | Deoxyguanosine [extra_organism] <-> Deoxyguanosine [periplasm] | several | - | phoE [b0241] or ompF [b0929] or ompN [b1377] or ompC [b2215] | -
DHAtex: Dihydroxyacetone transport via diffusion extracellular to periplasm | Dihydroxyacetone [extra_organism] <-> Dihydroxyacetone [periplasm] | several | - | phoE [b0241] or ompF [b0929] or ompN [b1377] or ompC [b2215] | -
DIMPtex: dIMP transport via diffusion extracellular to periplasm | dIMP [extra_organism] <-> dIMP [periplasm] | several | - | phoE [b0241] or ompF [b0929] or ompN [b1377] or ompC [b2215] | -
DINStex: deoxyinosine transport via diffusion extracellular to periplasm | Deoxyinosine [extra_organism] <-> Deoxyinosine [periplasm] | several | - | phoE [b0241] or ompF [b0929] or ompN [b1377] or ompC [b2215] | -
DMSOtex: Dimethyl sulfoxide transport via diffusion extracellular to periplasm | Dimethyl sulfoxide [extra_organism] <-> Dimethyl sulfoxide [periplasm] | several | - | phoE [b0241] or ompF [b0929] or ompN [b1377] or ompC [b2215] | -
DMStex: Dimethyl sulfide transport via diffusion extracellular to periplasm | Dimethyl sulfide [extra_organism] <-> Dimethyl sulfide [periplasm] | several | - | phoE [b0241] or ompF [b0929] or ompN [b1377] or ompC [b2215] | -
DOPAtex: dopamine transport via diffusion extracellular to periplasm | Dopamine [extra_organism] <-> Dopamine [periplasm] | several | - | phoE [b0241] or ompF [b0929] or ompN [b1377] or ompC [b2215] | -
DSERtex: D serine transport via diffusion extracellular to periplasm | D Serine [extra_organism] <-> D Serine [periplasm] | several | - | phoE [b0241] or ompF [b0929] or ompN [b1377] or ompC [b2215] | -
DTMPtex: dTMP transport via diffusion extracellular to periplasm | dTMP [extra_organism] <-> dTMP [periplasm] | several | - | phoE [b0241] or ompF [b0929] or ompN [b1377] or ompC [b2215] | -
DUMPtex: dUMP transport via diffusion extracellular to periplasm | dUMP [extra_organism] <-> dUMP [periplasm] | several | - | phoE [b0241] or ompF [b0929] or ompN [b1377] or ompC [b2215] | -
D_LACtex: D lactate transport via diffusion extracellular to periplasm | D Lactate [extra_organism] <-> D Lactate [periplasm] | several | - | phoE [b0241] or ompF [b0929] or ompN [b1377] or ompC [b2215] | -
ETHAtex: ethanolamine transport via diffusion extracellular | Ethanolamine [extra_organism] <-> Ethanolamine [periplasm] | several | - | phoE [b0241] or ompF [b0929] or ompN [b1377] or ompC [b2215] | -
ETHSO3tex: ethanesulfonate transport via diffusion extracellular to periplasm | ethanesulfonate [extra_organism] <-> ethanesulfonate [periplasm] | several | - | phoE [b0241] or ompF [b0929] or ompN [b1377] or ompC [b2215] | -
ETOHtex: ethanol transport via diffusion extracellular to periplasm | Ethanol [extra_organism] <-> Ethanol [periplasm] | several | - | phoE [b0241] or ompF [b0929] or ompN [b1377] or ompC [b2215] | -
F6Ptex: fructose 6 phosphate transport via diffusion extracellular to periplasm | D Fructose 6 phosphate [extra_organism] <-> D Fructose 6 phosphate [periplasm] | several | - | phoE [b0241] or ompF [b0929] or ompN [b1377] or ompC [b2215] | -
FALDtex: formaldehyde transport via diffusion extracellular to periplasm | Formaldehyde [extra_organism] <-> Formaldehyde [periplasm] | several | - | phoE [b0241] or ompF [b0929] or ompN [b1377] or ompC [b2215] | -
FE2tex: iron II transport via diffusion extracellular to periplasm | Fe2 [extra_organism] <-> Fe2 [periplasm] | several | - | phoE [b0241] or ompF [b0929] or ompN [b1377] or ompC [b2215] | -
FE3tex: iron III transport via diffusion extracellular to periplasm | Fe3 [extra_organism] <-> Fe3 [periplasm] | several | - | phoE [b0241] or ompF [b0929] or ompN [b1377] or ompC [b2215] | -
FORtex: formate transport via diffusion extracellular to periplasm | Formate [extra_organism] <-> Formate [periplasm] | several | - | phoE [b0241] or ompF [b0929] or ompN [b1377] or ompC [b2215] | -
FRULYStex: fructoselysine transporter via diffusion extracellular | fructoselysine [extra_organism] <-> fructoselysine [periplasm] | several | - | phoE [b0241] or ompF [b0929] or ompN [b1377] or ompC [b2215] | -
FRUURtex: D fructuronate transport via diffusion extracellular | D Fructuronate [extra_organism] <-> D Fructuronate [periplasm] | several | - | phoE [b0241] or ompF [b0929] or ompN [b1377] or ompC [b2215] | -
FRUtex: D fructose transport via diffusion extracellular to periplasm | D Fructose [extra_organism] <-> D Fructose [periplasm] | several | - | phoE [b0241] or ompF [b0929] or ompN [b1377] or ompC [b2215] | -
FUCtex: L fucose transport via diffusion extracellular to periplasm | L Fucose [extra_organism] <-> L Fucose [periplasm] | several | - | phoE [b0241] or ompF [b0929] or ompN [b1377] or ompC [b2215] | -
FUMtex: Fumarate transport via diffusion extracellular to periplasm | Fumarate [extra_organism] <-> Fumarate [periplasm] | several | - | phoE [b0241] or ompF [b0929] or ompN [b1377] or ompC [b2215] | -
G1Ptex: D glucose 1 phosphate transport via diffusion | D Glucose 1 phosphate [extra_organism] <-> D Glucose 1 phosphate [periplasm] | several | - | phoE [b0241] or ompF [b0929] or ompN [b1377] or ompC [b2215] | -
G3PCtex: glycero 3 phosphocholine transport via diffusion extracellular to periplasm | sn Glycero 3 phosphocholine [extra_organism] <-> sn Glycero 3 phosphocholine [periplasm] | several | - | phoE [b0241] or ompF [b0929] or ompN [b1377] or ompC [b2215] | -
G3PEtex: glycero 3 phosphoethanolamine transport via diffusion extracellular to periplasm | sn Glycero 3 phosphoethanolamine [extra_organism] <-> sn Glycero 3 phosphoethanolamine [periplasm] | several | - | phoE [b0241] or ompF [b0929] or ompN [b1377] or ompC [b2215] | -
G3PGtex: glycerophoglycerol transport via diffusion extracellular to periplasm | Glycerophosphoglycerol [extra_organism] <-> Glycerophosphoglycerol [periplasm] | several | - | phoE [b0241] or ompF [b0929] or ompN [b1377] or ompC [b2215] | -
G3PItex: glycero 3 phospho 1 inositol transport via diffusion extracellular to periplasm | sn Glycero 3 phospho 1 inositol [extra_organism] <-> sn Glycero 3 phospho 1 inositol [periplasm] | several | - | phoE [b0241] or ompF [b0929] or ompN [b1377] or ompC [b2215] | -
G3PStex: glycerophosphserine transport via diffusion extracellular to periplasm | Glycerophosphoserine [extra_organism] <-> Glycerophosphoserine [periplasm] | several | - | phoE [b0241] or ompF [b0929] or ompN [b1377] or ompC [b2215] | -
G6Ptex: glucose 6 phosphate transport via diffusion extracellular to periplasm | D Glucose 6 phosphate [extra_organism] <-> D Glucose 6 phosphate [periplasm] | several | - | phoE [b0241] or ompF [b0929] or ompN [b1377] or ompC [b2215] | -
GAL1Ptex: D galactose 1 phosphate transport via diffusion extracellular to periplasm | alpha D Galactose 1 phosphate [extra_organism] <-> alpha D Galactose 1 phosphate [periplasm] | several | - | phoE [b0241] or ompF [b0929] or ompN [b1377] or ompC [b2215] | -
GALBDtex: beta D galactose transport via diffusion extracellular to periplasm | beta D Galactose [extra_organism] <-> beta D Galactose [periplasm] | several | - | phoE [b0241] or ompF [b0929] or ompN [b1377] or ompC [b2215] | -
GALCTNLtex: L galactonate transport via diffusion extracellular to periplasm | L Galactonate [extra_organism] <-> L Galactonate [periplasm] | several | - | ompC [b2215] or ompN [b1377] or ompF [b0929] or phoE [b0241] | -
GALCTNtex: D galactonate transport via diffusion extracellular to periplasm | D Galactonate [extra_organism] <-> D Galactonate [periplasm] | several | - | phoE [b0241] or ompF [b0929] or ompN [b1377] or ompC [b2215] | -
GALCTtex: D galactarte transport via diffusion extracellular to periplasm | D Galactarate [extra_organism] <-> D Galactarate [periplasm] | several | - | phoE [b0241] or ompF [b0929] or ompN [b1377] or ompC [b2215] | -
GALTtex: Galactitol transport via diffusion extracellular to periplasm | Galactitol [extra_organism] <-> Galactitol [periplasm] | several | - | phoE [b0241] or ompF [b0929] or ompN [b1377] or ompC [b2215] | -
GALURtex: D galacturonate transport via diffusion extracellular to periplasm | D Galacturonate [extra_organism] <-> D Galacturonate [periplasm] | several | - | phoE [b0241] or ompF [b0929] or ompN [b1377] or ompC [b2215] | -
GALtex: D galactose transport via diffusion extracellular to periplasm | D Galactose [extra_organism] <-> D Galactose [periplasm] | several | - | phoE [b0241] or ompF [b0929] or ompN [b1377] or ompC [b2215] | -
GAMAN6Ptex: D glucosamine 6 phosphate transport via diffusion extracellular to periplasm | D Glucosamine 6 phosphate [extra_organism] <-> D Glucosamine 6 phosphate [periplasm] | several | - | phoE [b0241] or ompF [b0929] or ompN [b1377] or ompC [b2215] | -
GAMtex: D glucosamine transport via diffusion extracellular to periplasm | D Glucosamine [extra_organism] <-> D Glucosamine [periplasm] | several | - | phoE [b0241] or ompF [b0929] or ompN [b1377] or ompC [b2215] | -
GBBTNtex: gamma butyrobetaine transport via diffusion extracellular to periplasm | gamma butyrobetaine [extra_organism] <-> gamma butyrobetaine [periplasm] | several | - | phoE [b0241] or ompF [b0929] or ompN [b1377] or ompC [b2215] | -
GDPtex: GDP transport via diffusion extracellular to periplasm | GDP [extra_organism] <-> GDP [periplasm] | several | - | phoE [b0241] or ompN [b1377] or ompC [b2215] or ompF [b0929] | -
GLCNtex: D gluconate transport via diffusion extracellular to periplasm | D Gluconate [extra_organism] <-> D Gluconate [periplasm] | several | - | phoE [b0241] or ompF [b0929] or ompN [b1377] or ompC [b2215] | -
GLCRtex: D glucarate transport via diffusion extracellular to periplasm | D Glucarate [extra_organism] <-> D Glucarate [periplasm] | several | - | phoE [b0241] or ompF [b0929] or ompN [b1377] or ompC [b2215] | -
GLCUR1Ptex: D glucuronate 1 phosphate transport via diffusion extracellular to periplasm | D Glucuronate 1 phosphate [extra_organism] <-> D Glucuronate 1 phosphate [periplasm] | several | - | phoE [b0241] or ompF [b0929] or ompN [b1377] or ompC [b2215] | -
GLCURtex: D glucuronat transport via diffusion extracellular to periplasm | D Glucuronate [extra_organism] <-> D Glucuronate [periplasm] | several | - | phoE [b0241] or ompF [b0929] or ompN [b1377] or ompC [b2215] | -
GLCtex: glucose transport via diffusion extracellular to periplasm | D Glucose [extra_organism] <-> D Glucose [periplasm] | several | - | phoE [b0241] or ompF [b0929] or ompN [b1377] or ompC [b2215] | -
GLNtex: L glutamine transport via diffusion extracellular to periplasm | L Glutamine [extra_organism] <-> L Glutamine [periplasm] | several | - | ompF [b0929] or ompN [b1377] or ompC [b2215] or phoE [b0241] | -
GLUtex: L glutamate transport via diffusion extracellular to periplasm | L Glutamate [extra_organism] <-> L Glutamate [periplasm] | several | - | phoE [b0241] or ompF [b0929] or ompN [b1377] or ompC [b2215] | -
GLYALDtex: Glyceraldehyde transport via diffusion extracellular to periplasm | D Glyceraldehyde [extra_organism] <-> D Glyceraldehyde [periplasm] | several | - | phoE [b0241] or ompF [b0929] or ompN [b1377] or ompC [b2215] | -